AGORA2 Salmonella enterica subsp enterica serovar Agona str 18 H 07: Glutamate metabolism
Organism: Salmonella enterica subsp enterica serovar Agona str 18 H 07
12 reactions and 18 genes.

1. D-Glutamate hydro-lyase (cyclizing) (GLUHL)
   D-Glutamate <=> 5-Oxo-D-proline + H2O  (cytosol)
   Genes: SA18_RS19280

2. glutamate racemase (GLUR), EC 5.1.1.3
   D-Glutamate <=> L-glutamate  (cytosol)
   Genes: 1265644.3.3581.peg

3. L-Alanine Transaminase (ALATA_L), EC 2.6.1.2
   2-Oxoglutarate + L-alanine <=> L-glutamate + Pyruvate  (cytosol)
   Genes: 1265644.3.3413.peg

4. ATP:L-glutamate 1-phosphotransferase (G1PT)
   ATP + L-glutamate + H+ <=> ADP + L-Glutamyl 1-phosphate  (cytosol)
   Genes: SA18_RS08360 or WP_000111274.1

5. Glutamine Synthetase (GLNS), EC 6.3.1.2
   ATP + L-glutamate + Ammonium => ADP + L-glutamine + H+ + phosphate  (cytosol)
   Genes: 1265644.3.3445_18.peg

6. glutaminase (GLUN), EC 1.4.1.13, 1.4.7.1, 3.5.1.2, 3.5.1.38, 4.3.3.6, 6.3.4.2, 6.3.5.2, 6.3.5.4, 6.3.5.5
   L-glutamine + H2O => L-glutamate + Ammonium  (cytosol)
   Genes: 1265644.3.2146.peg

7. Glutamate Decarboxylase (GLUDC), EC 4.1.1.15
   L-glutamate + H+ => 4-Aminobutanoate + CO2  (cytosol)
   Genes: WP_001278580.1 or WP_000978690.1

8. 4-aminobutyrate transaminase (ABTA), EC 2.6.1.19
   4-Aminobutanoate + 2-Oxoglutarate => L-glutamate + Succinic semialdehyde  (cytosol)
   Genes: SA18_RS11390

9. L-Glutamate:NADP+ oxidoreductase (transaminating) (GLUOX), EC 1.4.1.13
   2 L-glutamate + NADP+ <=> 2-Oxoglutarate + L-glutamine + H+ + NADPH  (cytosol)
   Genes: SA18_RS13525 and (SA18_RS13530 or SA18_RS19335 or SA18_RS14245)

10. glutamate synthase (NADH2) (GLUSx), EC 1.4.1.13
   2-Oxoglutarate + L-glutamine + H+ + NADH => 2 L-glutamate + NAD+  (cytosol)
   Genes: 1265644.3.1422_1.peg or 1265644.3.1423_2.peg or 1265644.3.1582_2.peg

11. 1-pyrroline-5-carboxylate dehydrogenase (P5CD), EC 1.5.1.12
   1-Pyrroline-5-carboxylate + 2 H2O + NAD+ => L-glutamate + H+ + NADH  (cytosol)
   Genes: SA18_RS21100

12. 1-pyrroline-5-carboxylate dehydrogenase (PUTA3), EC 1.5.1.12
   L-Glutamate 5-semialdehyde + H2O + NAD+ => L-glutamate + 2 H+ + NADH  (cytosol)
   Genes: SA18_RS21100

Genes: SA18_RS11390, 1265644.3.3413.peg, SA18_RS08360, WP_000111274.1, 1265644.3.3445_18.peg, WP_001278580.1, WP_000978690.1, SA18_RS19280, 1265644.3.2146.peg, SA18_RS13525, SA18_RS13530, SA18_RS19335, SA18_RS14245, 1265644.3.3581.peg, 1265644.3.1422_1.peg, 1265644.3.1423_2.peg, 1265644.3.1582_2.peg, SA18_RS21100